Cardiolipin Biosynthesis CL(14:0/18:1(11Z)/20:0/20:4(8Z,11Z,14Z,17Z)) (SMP0083173, PW084191)

Organism: Caenorhabditis elegans
Category: Metabolite Pathway / Metabolic

Description
Cardiolipin (CL) is an important component of the inner mitochondrial membrane where it constitutes about 20% of the total lipid composition. It is essential for the optimal function of numerous enzymes that are involved in mitochondrial energy metabolism (Wikipedia). Cardiolipin biosynthesis occurs mainly in the mitochondria, but there also exists an alternative synthesis route for CDP-diacylglycerol that takes place in the endoplasmic reticulum. This second route may supplement this pathway. All membrane-localized enzymes are coloured dark green in the image. First, dihydroxyacetone phosphate (or glycerone phosphate) from glycolysis is used by the cytosolic enzyme glycerol-3-phosphate dehydrogenase [NAD(+)] to synthesize sn-glycerol 3-phosphate. Second, the mitochondrial outer membrane enzyme glycerol-3-phosphate acyltransferase esterifies an acyl-group to the sn-1 position of sn-glycerol 3-phosphate to form 1-acyl-sn-glycerol 3-phosphate (lysophosphatidic acid or LPA). Third, the enzyme 1-acyl-sn-glycerol-3-phosphate acyltransferase converts LPA into phosphatidic acid (PA or 1,2-diacyl-sn-glycerol 3-phosphate) by esterifying an acyl-group to the sn-2 position of the glycerol backbone. PA is then transferred to the inner mitochondrial membrane to continue cardiolipin synthesis. Fourth, magnesium-dependent phosphatidate cytidylyltransferase catalyzes the conversion of PA into CDP-diacylglycerol. Fifth, CDP-diacylglycerol--glycerol-3-phosphate 3-phosphatidyltransferase synthesizes phosphatidylglycerophosphate (PGP). Sixth, phosphatidylglycerophosphatase and protein-tyrosine phosphatase dephosphorylates PGP to form phosphatidylglycerol (PG). Last, cardiolipin synthase catalyzes the synthesis of cardiolipin by transferring a phosphatidyl group from a second CDP-diacylglycerol to PG.

Steps
1. NADH + Dihydroxyacetone phosphate + Hydrogen Ion => NAD + Glycerol 3-phosphate; catalysed by Glycerol-3-phosphate dehydrogenase [NAD(+)], cytoplasmic (gpdh-2)
2. Tetradecanoyl-CoA + Glycerol 3-phosphate => Coenzyme A + LPA(14:0/0:0); catalysed by Probable glycerol-3-phosphate acyltransferase, mitochondrial (acl-6)
3. LPA(14:0/0:0) + cis-Vaccenoyl-CoA => Coenzyme A + PA(14:0/18:1(11Z)); catalysed by Putative 1-acyl-sn-glycerol-3-phosphate acyltransferase acl-1 (acl-1)
4. Transport: PA(14:0/18:1(11Z)) [Mitochondrial Outer Membrane] => PA(14:0/18:1(11Z)) [Mitochondrial Inner Membrane]
5. Cytidine triphosphate + PA(14:0/18:1(11Z)) => CDP-DG(14:0/18:1(11Z)) + Pyrophosphate; catalysed by Phosphatidate cytidylyltransferase (cdgs-1); EC 2.7.7.41
6. CDP-DG(14:0/18:1(11Z)) + Glycerol 3-phosphate => Cytidine monophosphate + PGP(14:0/18:1(11Z)); catalysed by CDP-diacylglycerol--glycerol-3-phosphate 3-phosphatidyltransferase (pgs-1); EC 2.7.8.5
7. Water + PGP(14:0/18:1(11Z)) => Phosphate + PG(14:0/18:1(11Z)); catalysed by Uncharacterized protein (F13D11.3)
8. CDP-DG(20:0/20:4(8Z,11Z,14Z,17Z)) + PG(14:0/18:1(11Z)) => Cytidine monophosphate + CL(14:0/18:1(11Z)/20:0/20:4(8Z,11Z,14Z,17Z)); catalysed by Probable cardiolipin synthase (CMP-forming) (crls-1)

Linked pathways
Glycolysis via Dihydroxyacetone phosphate

Proteins
Probable glycerol-3-phosphate dehydrogenase 2 (gpdh-2, P34517); Probable cardiolipin synthase (CMP-forming) (crls-1, O01916); Uncharacterized protein (F13D11.3, Q19388); CDP-diacylglycerol--glycerol-3-phosphate 3-phosphatidyltransferase (pgs-1, Q9BL79); Phosphatidate cytidylyltransferase (cdgs-1, P53439); Putative 1-acyl-sn-glycerol-3-phosphate acyltransferase acl-1 (acl-1, Q93841); Probable glycerol-3-phosphate acyltransferase, mitochondrial (acl-6, Q22949)

Metabolites
CDP-DG(14:0/18:1(11Z)); CDP-DG(20:0/20:4(8Z,11Z,14Z,17Z)); CL(14:0/18:1(11Z)/20:0/20:4(8Z,11Z,14Z,17Z)); Coenzyme A; Cytidine monophosphate; Cytidine triphosphate; Dihydroxyacetone phosphate; Glycerol 3-phosphate; Hydrogen Ion; LPA(14:0/0:0); NAD; NADH; PA(14:0/18:1(11Z)); PG(14:0/18:1(11Z)); PGP(14:0/18:1(11Z)); Phosphate; Pyrophosphate; Tetradecanoyl-CoA; Water; cis-Vaccenoyl-CoA

References
PMID 22409430, PMID 28978773, PMID 26121959, PMID 7906398, PMID 9851916, PMID 24449268